Glycerolipid metabolism - Tolypothrix sp. PCC 7712
KEGG pathway toz00561
Organism: Tolypothrix sp. PCC 7712 (Prokaryotes > Bacteria > Cyanobacteriota > Tolypothrix)
Projected from a reference pathway through KEGG orthologs, so not all of it need apply to this organism.
Class: Metabolism > Lipid metabolism

Acylglycerol degradation (module M00098, complete in this genome)
1. Triacylglycerol => 1,2-Diacyl-sn-glycerol. Triacylglycerol + H2O <=> 1,2-Diacyl-sn-glycerol + Fatty acid (R02250, EC 3.1.1.3). Catalysed by triacylglycerol lipase: HGR01_03005.
2. 1,2-Diacyl-sn-glycerol => 1-Acylglycerol. 1,2-Diacyl-sn-glycerol + H2O <=> 1-Acylglycerol + Fatty acid (R02687, EC 3.1.1.3). Catalysed by triacylglycerol lipase: HGR01_03005.
3. 1-Acylglycerol => Glycerol. 1-Acylglycerol + H2O <=> Glycerol + Fatty acid (R01351, EC 3.1.1.23). Catalysed by acylglycerol lipase: HGR01_02295.

Triacylglycerol biosynthesis (module M00089, partly present)
1. sn-Glycerol 3-phosphate => 1-Acyl-sn-glycerol 3-phosphate. Reaction R00851. No gene is listed for this step.
2. 1-Acyl-sn-glycerol 3-phosphate => Phosphatidate. Phosphatidate + CoA <=> 1-Acyl-sn-glycerol 3-phosphate + Acyl-CoA (R02241, EC 2.3.1.51). Catalysed by 1-acyl-sn-glycerol-3-phosphate acyltransferase: HGR01_06675.
3. Phosphatidate => 1,2-Diacyl-sn-glycerol. Reaction R02239. No gene is listed for this step.
4. 1,2-Diacyl-sn-glycerol => Triacylglycerol. Triacylglycerol + CoA <=> 1,2-Diacyl-sn-glycerol + Acyl-CoA (R02251, EC 2.3.1.20). Catalysed by diacylglycerol/phytol O-acyltransferase: HGR01_26675, HGR01_35250.

Further reactions
UDP-glucose => UDP-6-sulfoquinovose. UDP-glucose + Sulfite <=> UDP-6-sulfoquinovose + H2O (R05775, EC 3.13.1.1). Catalysed by UDP-sulfoquinovose synthase: HGR01_25550.
Glycerol => sn-Glycerol 3-phosphate. ATP + Glycerol <=> ADP + sn-Glycerol 3-phosphate (R00847, EC 2.7.1.30). Catalysed by glycerol kinase: glpK (HGR01_21085).
Acyl phosphate + sn-Glycerol 3-phosphate => 1-Acyl-sn-glycerol 3-phosphate. Acyl phosphate + sn-Glycerol 3-phosphate <=> 1-Acyl-sn-glycerol 3-phosphate + Orthophosphate (R12241, EC 2.3.1.275). Catalysed by acyl phosphate:glycerol-3-phosphate acyltransferase: plsY (HGR01_07785).
1,2-Diacyl-sn-glycerol => Phosphatidate. ATP + 1,2-Diacyl-sn-glycerol <=> ADP + Phosphatidate (R02240, EC 2.7.1.107). Catalysed by diacylglycerol kinase (ATP): HGR01_25115.
1,2-Diacyl-sn-glycerol => 3-D-Glucosyl-1,2-diacylglycerol. UDP-glucose + 1,2-Diacyl-sn-glycerol <=> UDP + 3-D-Glucosyl-1,2-diacylglycerol (R02689, EC 2.4.1.336). Catalysed by 1,2-diacylglycerol 3-beta-glucosyltransferase: HGR01_00740, HGR01_07585.
3-D-Glucosyl-1,2-diacylglycerol <=> 1,2-Diacyl-3-beta-D-galactosyl-sn-glycerol (R11080, EC 5.1.3.34). Catalysed by monoglucosyldiacylglycerol epimerase: HGR01_16785.
Glycerone => Glycerone phosphate. Phosphoenolpyruvate + Glycerone <=> Pyruvate + Glycerone phosphate (R01012, EC 2.7.1.121). Catalysed by phosphoenolpyruvate---glycerone phosphotransferase subunit DhaK: dhaK (HGR01_16755); phosphoenolpyruvate---glycerone phosphotransferase subunit DhaL: dhaL (HGR01_16765).
D-Glyceraldehyde <=> D-Glycerate. D-Glyceraldehyde + NAD+ + H2O <=> D-Glycerate + NADH + H+ (R01752, EC 1.2.1.3). Catalysed by aldehyde dehydrogenase (NAD+): HGR01_27170.
D-Glycerate => 3-Phospho-D-glycerate. ATP + D-Glycerate <=> ADP + 3-Phospho-D-glycerate (R01514, EC 2.7.1.31). Catalysed by D-glycerate 3-kinase: HGR01_33520.
Acyl-[acyl-carrier protein] => Acyl phosphate. Acyl-[acyl-carrier protein] + Orthophosphate <=> Acyl phosphate + Acyl-carrier protein (R12240, EC 2.3.1.274). Catalysed by phosphate acyltransferase: plsX (HGR01_06660).

Compounds on the reference map, across all species
UDP-glucose; Acyl-CoA; sn-Glycerol 3-phosphate; D-Glucose 1-phosphate; Glycerone phosphate; Glycerol; Fatty acid; Acyl-[acyl-carrier protein]; Glycerone; 3-Phospho-D-glycerate; D-Glycerate; Phosphatidate; Triacylglycerol; D-Glyceraldehyde; 2-Phospho-D-glycerate; 1,2-Diacyl-sn-glycerol; 1-Acyl-sn-glycerol 3-phosphate; 3-Hydroxypropanal; 1-Acylglycerol; Acyl phosphate; Propane-1,3-diol; 1,2-Diacyl-3-beta-D-galactosyl-sn-glycerol; 3-D-Glucosyl-1,2-diacylglycerol; 2-Acyl-3-O-(beta-D-galactosyl)-sn-glycerol; 1,2-Diacyl-3-[3-(alpha-D-N-acetylneuraminyl)-beta-D-galactosyl]-sn-glycerol; 3-beta-D-Galactosyl-sn-glycerol; Digalactosyl-diacylglycerol; Acyl1-monogalactosyl-diacylglycerol; Diglucosyldiacylglycerol; Glycerophosphoglycoglycerolipid; Lipoteichoic acid; 1,2-Diacyl-3-alpha-D-glucosyl-sn-glycerol; alpha-Kojibiosyldiacylglycerol; UDP-6-sulfoquinovose; Sulfoquinovosyldiacylglycerol; Glycerophosphoglycoglycerolipid; Lipoteichoic acid; 1,2-Diacyl-3-O-[beta-D-galactosyl-(1->6)-beta-D-galactosyl]-sn-glycerol

Modules complete in this genome
Acylglycerol degradation (M00098)

Related pathways
Glycolysis / Gluconeogenesis; Fatty acid degradation; Glycerophospholipid metabolism
